tpj13081 (desmondlun/MOST): pyrimidine
Organism: an organism or community that the file does not name
60 reactions.

1. ATPADP_P
   ATP + H2O → Phosphate + ADP  (compartment p)

2. DADP_P
   dATP + H2O → Phosphate + dADP  (compartment p)

3. CTPCDP_P
   CTP C9H12N3O14P3 + H2O → Phosphate + CDP  (compartment p)

4. DCDP_P
   dCTP + H2O → Phosphate + dCDP  (compartment p)

5. UDP_P
   UTP C9H11N2O15P3 + H2O → Phosphate + UDP  (compartment p)

6. DUDP_P
   dUTP + H2O → Phosphate + dUDP  (compartment p)

7. GDP_P
   GTP + H2O → Phosphate + GDP  (compartment p)

8. DGDP_P
   dGTP + H2O → Phosphate + dGDP  (compartment p)

9. thymidylate synthase (DTMPS_M)
   dUMP + 5,10-Methylene-THF ⇌ DTMP C10H13N2O8P + 7,8-dihydrofolate  (mitochondrion)

10. Carbamoyl-phosphate synthase II (CPSII_GLN)
   2 ATP + glutamine + Bicarbonate + H2O → Glutamate + 2 ADP + Phosphate + carbamoyl-P + 4 H+  (cytosol)

11. aspartate transcarbamoylase (CAD)
   carbamoyl-P + Aspartate → Phosphate + N-carbamoylaspartate  (cytosol)

12. dihydroorotate hydrolase (DHH)
   N-carbamoylaspartate ⇌ (S)-Dihydroorotate + H2O  (cytosol)

13. DHODH
   (S)-Dihydroorotate + quinone → orotate + hydroquinone  (cytosol)

14. orotate phosphoribosyltransferase (OPRTase)
   orotate + PRPP (5-phosphoribosyl diphosphate) ⇌ Orotidine 5'-phosphate + Pyrophosphate  (cytosol)

15. orotidine-5'-phosphate decarboxylase (ODCase)
   Orotidine 5'-phosphate → UMP + CO2  (cytosol)

16. ATP:UMP phosphotransferase (ATPUMP)
   ATP + UMP ⇌ ADP + UDP  (cytosol)

17. RPRUDP
   theoredoxin + UDP ⇌ dUDP + H2O + Thioredoxin disulfide  (cytosol)

18. NDK2331
   ATP + dUDP → ADP + dUTP  (cytosol)

19. DUDP
   dUTP + H2O → Phosphate + dUDP  (cytosol)

20. DUTPA
   dUTP + H2O → dUMP + Pyrophosphate  (cytosol)

21. thymidylate synthase (DTMPS)
   dUMP + 5,10-Methylene-THF ⇌ DTMP C10H13N2O8P + 7,8-dihydrofolate  (cytosol)

22. DTDP
   ATP + DTMP C10H13N2O8P → ADP + DTDP C10H13N2O11P2  (cytosol)

23. NDK2093
   ATP + DTDP C10H13N2O11P2 → ADP + DTTP C10H13N2O14P3  (cytosol)

24. GMPP_5
   DTTP C10H13N2O14P3 + H2O → DTDP C10H13N2O11P2 + Phosphate + H+  (cytosol)

25. GMPP_4
   DTDP C10H13N2O11P2 + H2O → DTMP C10H13N2O8P + Phosphate + H+  (cytosol)

26. dTMP kinase (TMPK)
   ATP + DTMP C10H13N2O8P → ADP + DTDP C10H13N2O11P2  (cytosol)

27. DCMPD
   dCMP + H2O ⇌ dUMP + Ammonia  (cytosol)

28. dTMP kinase (ATPDUMP)
   ATP + dUMP → ADP + dUDP  (cytosol)

29. RPRCDP
   theoredoxin + CDP ⇌ dCDP + Thioredoxin disulfide + H2O  (cytosol)

30. NDK2326
   ATP + dCDP → ADP + dCTP  (cytosol)

31. DCDP
   dCTP + H2O → Phosphate + dCDP  (cytosol)

32. ATPDCMP
   ATP + dCMP ⇌ ADP + dCDP  (cytosol)

33. ATP:UDP phosphotransferase (ATPUDPPT)
   ATP + UDP → ADP + UTP C9H11N2O15P3  (cytosol)

34. UTP:L-glutamine amido-ligase (ADP-forming) (UTPGL)
   ATP + UTP C9H11N2O15P3 + glutamine + H2O → ADP + Phosphate + CTP C9H12N3O14P3 + Glutamate  (cytosol)

35. NDK570
   ADP + CTP C9H12N3O14P3 → ATP + CDP  (cytosol)

36. ATPCMP
   ATP + CMP ⇌ ADP + CDP  (cytosol)

37. GMPP_2
   CDP + H2O → CMP + Phosphate + H+  (cytosol)

38. GMPP_3
   CTP C9H12N3O14P3 + H2O → CDP + Phosphate + H+  (cytosol)

39. CTPCDP
   CTP C9H12N3O14P3 + H2O → Phosphate + CDP  (cytosol)

40. UMPP_1
   UTP C9H11N2O15P3 + H2O → UDP + Phosphate + H+  (cytosol)

41. UDP
   UTP C9H11N2O15P3 + H2O → Phosphate + UDP  (cytosol)

42. UMP_1
   UTP C9H11N2O15P3 + H2O → UMP + Pyrophosphate  (cytosol)

43. dihydroorotate dehydrogenase (fumarate) (DHODase)
   (S)-Dihydroorotate + fumarate ⇌ Succinate + orotate  (compartment p)

44. dihydroorotate dehydrogenase (quinone) (DHODH_M)
   (S)-Dihydroorotate + quinone ⇌ orotate + hydroquinone  (mitochondrion)

45. UDPH
   UDP + H2O → UMP + Phosphate  (cytosol)

46. GDPH
   GDP + H2O → GMP + Phosphate  (cytosol)

47. ATPAMP
   ATP + H2O → Phosphate + ADP + H+  (cytosol)

48. AMP
   ADP + H2O → AMP C10H12N5O7P + Phosphate + H+  (cytosol)

49. UMPP
   UDP + H2O → UMP + Phosphate + H+  (cytosol)

50. GMPP
   GDP + H2O → GMP + Phosphate + H+  (cytosol)

51. GMPP_1
   GTP + H2O → GDP + Phosphate + H+  (cytosol)

52. ATPADP
   ATP + H2O → Phosphate + ADP  (cytosol)

53. DADP
   dATP + H2O → Phosphate + dADP  (cytosol)

54. GDP
   GTP + H2O → Phosphate + GDP  (cytosol)

55. DGDP
   dGTP + H2O → Phosphate + dGDP  (cytosol)

56. IMP_1
   ITP + H2O → inosinic acid + Pyrophosphate  (cytosol)

57. DIMP
   dITP + H2O → DIMP C10H12N4O7P + Pyrophosphate  (cytosol)

58. XMP
   XTP + H2O → XMP + Pyrophosphate  (cytosol)

59. GMP_1
   GTP + H2O → GMP + Pyrophosphate  (cytosol)

60. DGMP_1
   dGTP + H2O → DGMP C10H12N5O7P + Pyrophosphate  (cytosol)